Methane metabolism in Escherichia coli HS
Subsystem of AGORA2 Escherichia coli HS, a genome-scale metabolic model of Escherichia coli HS, version 2.01. It holds 5 reactions and 6 genes.

reaction | equation | compartment | EC | gene rule | PMID
6P3HXI: 6-phospho-3-hexuloisomerase | D-arabino-6-Phospho-hex-3-ulose <=> D-Fructose 6-phosphate | cytosol | 5.3.1.27 | ECHS_RS18560 or WP_001149592.1 | -
FALDGAT: alpha,beta-Dihydroxyethyl-TPP:formaldehyde glycolaldehydetransferase | alpha,beta-Dihydroxyethyl-ThDP + formaldehyde <=> glycerone + H+ + Thiamine diphosphate | cytosol | - | WP_000006806.1 | -
X5PGAT: D-Xylulose-5-phosphate:formaldehyde glycolaldehydetransferase | formaldehyde + D-xylulose 5-phosphate(2-) <=> glycerone + Glyceraldehyde 3-phosphate | cytosol | - | WP_000006806.1 | -
FALDH2: formaldehyde dehydrogenase | hydroxymethylglutathione + NAD+ <=> S-formylglutathionate(1-) + H+ + NADH | cytosol | 1.1.1, 1.1.1.284 | WP_000842102.1 or ECHS_RS02120 | -
SHMGTyOX: S-(hydroxymethyl)glutathione:NADP+ oxidoreductase | S-(hydroxymethyl)glutathione(1-) + NADP+ <=> S-formylglutathionate(1-) + H+ + NADPH | cytosol | 1.1.1.284 | WP_000646174.1 or (WP_000842102.1 or ECHS_RS02120) | -